Ascorbate and aldarate metabolism in Pseudomonas mendocina (strain NK-01)
Subsystem of Path2Models BMID000000140956, a genome-scale metabolic model of Pseudomonas mendocina (strain NK-01). It holds 8 reactions and 16 genes.
The model assigns no subsystems; reactions are grouped by the KEGG pathway of their KEGG reaction, so a group may be only a fragment of its pathway. Arrows are two-way because the pipeline did not curate directions.

1. UDP-glucose:NAD+ 6-oxidoreductase, EC 1.1.1.22
   H2O + UDP-D-glucose(2-) + 2 NAD(+) <=> 3 H(+) + 2 NADH(2-) + UDP-alpha-D-glucuronate(3-)  (intracellular)
   Genes: MDS_2417 or MetaCyc_GIWS_1983_MONOMER or MetaCyc_GIWS_2449_MONOMER

2. L-Gulono-1,4-lactone lactonohydrolase, EC 3.1.1.17, 3.1.1.25
   H2O + L-gulono-1,4-lactone <=> H(+) + L-gulonate  (intracellular)
   Genes: MDS_3449 or MetaCyc_GIWS_3133_MONOMER or MetaCyc_GIWS_3500_MONOMER or MetaCyc_GIWS_3679_MONOMER

3. D-glucarate hydro-lyase, EC 4.2.1.40
   H2O + 2-dehydro-3-deoxy-D-glucarate(2-) <=> D-glucarate  (intracellular)
   Genes: MDS_1250 or MDS_1253

4. D-Glucarate hydro-lyase, EC 4.2.1.40
   H2O + 5-dehydro-4-deoxy-D-glucarate(2-) <=> D-glucarate  (intracellular)
   Genes: MDS_1250 or MDS_1253 or MetaCyc_GIWS_1259_MONOMER or MetaCyc_GIWS_1262_MONOMER

5. 5-Dehydro-4-deoxy-D-glucarate tartronate-semialdehyde-lyase, EC 4.1.2.20
   pyruvate + 2-hydroxy-3-oxopropanoate <=> 5-dehydro-4-deoxy-D-glucarate(2-)  (intracellular)

6. galactarate hydro-lyase (5-dehydro-4-deoxy-D-glucarate-forming), EC 4.2.1.42
   H2O + 5-dehydro-4-deoxy-D-glucarate(2-) <=> D-galactarate  (intracellular)
   Genes: MDS_1255 or MetaCyc_GIWS_1264_MONOMER

7. 5-Dehydro-4-deoxy-D-glucarate hydro-lyase (decarboxylating), EC 4.2.1.41
   H(+) + 5-dehydro-4-deoxy-D-glucarate(2-) <=> CO(2) + H2O + 2,5-dioxopentanoate  (intracellular)
   Genes: MDS_1252 or MetaCyc_GIWS_1261_MONOMER

8. 2,5-dioxopentanoate:NADP+ 5-oxidoreductase, EC 1.2.1.-, 1.2.1.26, 1.2.1.3
   H2O + NADP(+) + 2,5-dioxopentanoate <=> 2 H(+) + 2-oxoglutarate + NADPH  (intracellular)
   Genes: MetaCyc_GIWS_286_MONOMER

Genes: MDS_2417, MetaCyc_GIWS_1983_MONOMER, MetaCyc_GIWS_2449_MONOMER, MDS_1250, MDS_1253, MetaCyc_GIWS_1259_MONOMER, MetaCyc_GIWS_1262_MONOMER, MDS_1255, MetaCyc_GIWS_1264_MONOMER, MDS_1252, MetaCyc_GIWS_1261_MONOMER, MDS_3449, MetaCyc_GIWS_3133_MONOMER, MetaCyc_GIWS_3500_MONOMER, MetaCyc_GIWS_3679_MONOMER, MetaCyc_GIWS_286_MONOMER